One subsystem of Path2Models BMID000000142658, a genome-scale metabolic model of Rhodanobacter sp. 2APBS1: 38 reactions and 36 genes.
The model assigns no subsystems; reactions are grouped by the KEGG pathway of their KEGG reaction, so a group may be only a fragment of its pathway. Arrows are two-way because the pipeline did not curate directions.

1. D-fructose-1,6-bisphosphate D-glyceraldehyde-3-phosphate-lyase (glycerone-phosphate-forming), EC 4.1.2.13
   D-fructofuranose 1,6-bisphosphate(4-) <=> D-glyceraldehyde 3-phosphate + glycerone phosphate  (intracellular)
   Genes: R2APBS1_0553
   KEGG R01068, R01070

2. D-glyceraldehyde-3-phosphate:NAD+ oxidoreductase (phosphorylating), EC 1.2.1.12, 1.2.1.13, 1.2.1.59
   H(+) + NADH(2-) + 3-phosphonato-D-glyceroyl phosphate(4-) <=> D-glyceraldehyde 3-phosphate + NAD(+) + phosphate  (intracellular)
   Genes: R2APBS1_0549
   KEGG R01061

3. D-glyceraldehyde-3-phosphate aldose-ketose-isomerase, EC 5.3.1.1
   glycerone phosphate <=> D-glyceraldehyde 3-phosphate  (intracellular)
   Genes: R2APBS1_2129
   KEGG R01015

4. D-glyceraldehyde-3-phosphate:NADP+ oxidoreductase (phosphorylating), EC 1.2.1.13, 1.2.1.59
   H(+) + 3-phosphonato-D-glyceroyl phosphate(4-) + NADPH <=> NADP(+) + D-glyceraldehyde 3-phosphate + phosphate  (intracellular)
   Genes: R2APBS1_0549
   KEGG R01063

5. Acetaldehyde:NADP+ oxidoreductase, EC 1.2.1.3, 1.2.1.4, 1.2.1.5
   H2O + NADP(+) + acetaldehyde <=> 2 H(+) + acetate + NADPH  (intracellular)
   Genes: R2APBS1_0097 or R2APBS1_2422
   KEGG R00711

6. Acetaldehyde:NAD+ oxidoreductase, EC 1.17.1.4, 1.2.1.18, 1.2.1.19, 1.2.1.21, 1.2.1.22, 1.2.1.24, 1.2.1.28, 1.2.1.3, 1.2.1.31, 1.2.1.32, 1.2.1.36, 1.2.1.39, 1.2.1.41, 1.2.1.46, 1.2.1.47, 1.2.1.48, 1.2.1.5, 1.2.1.69, 1.2.1.8, 1.5.1.12
   H2O + acetaldehyde + NAD(+) <=> 2 H(+) + NADH(2-) + acetate  (intracellular)
   Genes: R2APBS1_0097 or R2APBS1_2422
   KEGG R00710

7. Acetate:CoA ligase (AMP-forming), EC 6.2.1.1
   diphosphate(3-) + AMP + acetyl-CoA(4-) <=> CoA + acetate + ATP  (intracellular)
   Genes: R2APBS1_0014
   KEGG R00235

8. Acetate:CoA ligase (ADP-forming), EC 6.2.1.13
   CoA + acetate + ATP <=> acetyl-CoA(4-) + ADP + phosphate  (intracellular)
   Genes: R2APBS1_0014
   KEGG R00229

9. acetyl-CoA:enzyme N6-(dihydrolipoyl)lysine S-acetyltransferase, EC 2.3.1.12
   dihydrolipoylprotein + acetyl-CoA(4-) <=> CoA + [Dihydrolipoyllysine-residue acetyltransferase] S-acetyldihydrolipoyllysine  (intracellular)
   Genes: R2APBS1_0529 or R2APBS1_3455 or R2APBS1_0530 or R2APBS1_0531 or R2APBS1_1493 or R2APBS1_3454 or R2APBS1_3483
   KEGG R02569

10. R03270, EC 1.2.4.1
   H(+) + [Dihydrolipoyllysine-residue acetyltransferase] S-acetyldihydrolipoyllysine + Thiamine diphosphate <=> 2-Hydroxyethyl-ThPP + Enzyme N6-(lipoyl)lysine  (intracellular)
   Genes: R2APBS1_0530 or R2APBS1_0531 or R2APBS1_3483 or R2APBS1_0529 or R2APBS1_1493 or R2APBS1_3454 or R2APBS1_3455
   KEGG R03270

11. pyruvate:thiamin diphosphate acetaldehydetransferase (decarboxylating), EC 1.2.4.1, 2.2.1.6, 4.1.1.1
   H(+) + H(+) + pyruvate + Thiamine diphosphate <=> CO(2) + 2-Hydroxyethyl-ThPP  (intracellular)
   Genes: R2APBS1_0530 or R2APBS1_0531 or R2APBS1_3483 or R2APBS1_3658 or R2APBS1_3659 or R2APBS1_0529 or R2APBS1_1493 or R2APBS1_3454 or R2APBS1_3455
   KEGG R00014

12. GTP:oxaloacetate carboxy-lyase (adding GTP;phosphoenolpyruvate-forming), EC 4.1.1.32
   H(+) + oxaloacetate + GTP <=> CO(2) + GDP(2-) + phosphoenolpyruvate  (intracellular)
   Genes: R2APBS1_0612 or R2APBS1_3293
   KEGG R00431

13. ITP:oxaloacetate carboxy-lyase (adding ITP; phosphoenolpyruvate-forming), EC 4.1.1.32, 4.1.1.49
   H(+) + CO(2) + phosphoenolpyruvate + IDP <=> ITP(3-) + oxaloacetate  (intracellular)
   Genes: R2APBS1_0612 or R2APBS1_3293
   KEGG R00726

14. ATP:oxaloacetate carboxy-lyase (transphosphorylating;phosphoenolpyruvate-forming), EC 4.1.1.49
   CO(2) + ADP + phosphoenolpyruvate <=> ATP + oxaloacetate  (intracellular)
   Genes: R2APBS1_0612 or R2APBS1_3293
   KEGG R00341

15. pyruvate:ferredoxin 2-oxidoreductase (CoA-acetylating), EC 1.2.7.-, 1.2.7.1
   H(+) + CO(2) + reduced ferredoxin + acetyl-CoA(4-) <=> CoA + oxidized ferredoxin + pyruvate  (intracellular)
   Genes: R2APBS1_0529 or R2APBS1_0530 or R2APBS1_0531 or R2APBS1_1493 or R2APBS1_3454 or R2APBS1_3455 or R2APBS1_3483
   KEGG R01196

16. ATP:pyruvate 2-O-phosphotransferase, EC 2.7.1.40
   pyruvate + ATP <=> H(+) + ADP + phosphoenolpyruvate  (intracellular)
   Genes: R2APBS1_0551 or R2APBS1_1777 or R2APBS1_2254
   KEGG R00200

17. 2-phospho-D-glycerate hydro-lyase (phosphoenolpyruvate-forming), EC 4.2.1.11
   H2O + phosphoenolpyruvate <=> 2-phospho-D-glycerate  (intracellular)
   Genes: R2APBS1_2290
   KEGG R00658

18. 2-Phospho-D-glycerate 2,3-phosphomutase, EC 5.4.2.1, 5.4.2.4
   3-phospho-D-glycerate <=> 2-phospho-D-glycerate  (intracellular)
   Genes: R2APBS1_3753
   KEGG R01518

19. enzyme N6-(dihydrolipoyl)lysine:NAD+ oxidoreductase, EC 1.8.1.4
   H(+) + NADH(2-) + Enzyme N6-(lipoyl)lysine <=> dihydrolipoylprotein + NAD(+)  (intracellular)
   Genes: R2APBS1_1493 or R2APBS1_3454 or R2APBS1_1494 or R2APBS1_1495 or R2APBS1_1276 or R2APBS1_0529 or R2APBS1_0530 or R2APBS1_0531 or R2APBS1_3455 or R2APBS1_3483
   KEGG R07618

20. ethanol:NAD+ oxidoreductase, EC 1.1.1.1, 1.1.1.6, 1.1.1.71, 1.1.1.78
   H(+) + NADH(2-) + acetaldehyde <=> ethanol + NAD(+)  (intracellular)
   Genes: R2APBS1_1423 or R2APBS1_3732
   KEGG R00754

21. Ethanol:NADP+ oxidoreductase, EC 1.1.1.1, 1.1.1.184, 1.1.1.191, 1.1.1.2, 1.1.1.21, 1.1.1.215, 1.1.1.263, 1.1.1.265, 1.1.1.283, 1.1.1.71, 1.1.1.72, 1.1.1.79, 1.1.1.91
   H(+) + NADPH + acetaldehyde <=> ethanol + NADP(+)  (intracellular)
   Genes: R2APBS1_1423 or R2APBS1_3732
   KEGG R00746

22. ethanol:cytochrome c oxidoreductase, EC 1.1.2.8
   2 H(+) + 2 ferrocytochrome c + acetaldehyde <=> 2 ferricytochrome c + ethanol  (intracellular)
   Genes: R2APBS1_1423 or R2APBS1_3732
   KEGG R05198

23. ethanol:cytochrome c oxidoreductase, EC 1.1.2.7
   2 H(+) + 2 a reduced cytochrome cL + acetaldehyde <=> ethanol + 2 Cytochrome cL  (intracellular)
   Genes: R2APBS1_1423 or R2APBS1_3732
   KEGG R09127

24. ATP:D-fructose-6-phosphate 1-phosphotransferase, EC 2.7.1.11
   H(+) + D-fructofuranose 1,6-bisphosphate(4-) + ADP <=> ATP + beta-D-fructofuranose 6-phosphate(2-)  (intracellular)
   Genes: R2APBS1_0376 or R2APBS1_0026
   KEGG R00756, R04779

25. D-Fructose-1,6-bisphosphate 1-phosphohydrolase, EC 3.1.3.11
   H2O + D-fructofuranose 1,6-bisphosphate(4-) <=> beta-D-fructofuranose 6-phosphate(2-) + phosphate  (intracellular)
   Genes: R2APBS1_0026 or R2APBS1_0376
   KEGG R00762, R04780

26. alpha-D-Glucose 6-phosphate ketol-isomerase, EC 5.3.1.9
   beta-D-fructofuranose 6-phosphate(2-) <=> alpha-D-glucose 6-phosphate(2-)  (intracellular)
   Genes: R2APBS1_3909
   KEGG R02740

27. alpha-D-Glucose 1-phosphate 1,6-phosphomutase, EC 5.4.2.10, 5.4.2.2, 5.4.2.5, 5.4.2.6, 5.4.2.8
   alpha-D-glucose 6-phosphate(2-) <=> alpha-D-glucose 1-phosphate(2-)  (intracellular)
   Genes: R2APBS1_0585 or R2APBS1_3851 or R2APBS1_3910
   KEGG R00959

28. alpha-D-Glucose 6-phosphate ketol-isomerase, EC 5.1.3.15, 5.3.1.9
   alpha-D-glucose 6-phosphate(2-) <=> beta-D-glucose 6-phosphate(2-)  (intracellular)
   Genes: R2APBS1_3909
   KEGG R02739

29. D-glucose-6-phosphate aldose-ketose-isomerase, EC 5.3.1.9
   beta-D-fructofuranose 6-phosphate(2-) <=> beta-D-glucose 6-phosphate(2-)  (intracellular)
   Genes: R2APBS1_3909
   KEGG R00771, R03321

30. ATP:beta-D-glucose 6-phosphotransferase, EC 2.7.1.1, 2.7.1.2
   H(+) + beta-D-glucose 6-phosphate(2-) + ADP <=> beta-D-glucose + ATP  (intracellular)
   Genes: R2APBS1_0166 or R2APBS1_3541
   KEGG R01600

31. Polyphosphate:D-glucose 6-phosphotransferase, EC 2.7.1.63
   beta-D-glucose + an oligophosphate <=> an oligophosphate + beta-D-glucose 6-phosphate(2-)  (intracellular)
   Genes: R2APBS1_0166 or R2APBS1_3541
   KEGG R02187

32. Polyphosphate:D-glucose 6-phosphotransferase, EC 2.7.1.63
   an oligophosphate + alpha-D-glucose <=> an oligophosphate + alpha-D-glucose 6-phosphate(2-)  (intracellular)
   Genes: R2APBS1_0166 or R2APBS1_3541
   KEGG R02189

33. ATP:alpha-D-glucose 6-phosphotransferase, EC 2.7.1.1, 2.7.1.2
   H(+) + alpha-D-glucose 6-phosphate(2-) + ADP <=> ATP + alpha-D-glucose  (intracellular)
   Genes: R2APBS1_0166 or R2APBS1_3541
   KEGG R01786

34. alpha-D-Glucose 6-phosphate phosphohydrolase, EC 3.1.3.9
   H2O + alpha-D-glucose 6-phosphate(2-) <=> phosphate + alpha-D-glucose  (intracellular)
   Genes: R2APBS1_0166 or R2APBS1_3541
   KEGG R01788

35. ADP:D-glucose 6-phosphotransferase, EC 2.7.1.147
   H(+) + AMP + alpha-D-glucose 6-phosphate(2-) <=> ADP + alpha-D-glucose  (intracellular)
   Genes: R2APBS1_0166 or R2APBS1_3541
   KEGG R09085

36. ADP:D-glucose 6-phosphotransferase, EC 2.7.1.147
   H(+) + AMP + beta-D-glucose 6-phosphate(2-) <=> beta-D-glucose + ADP  (intracellular)
   Genes: R2APBS1_0166 or R2APBS1_3541
   KEGG R09086

37. ADP:D-fructose-6-phosphate 1-phosphotransferase, EC 2.7.1.146
   H(+) + AMP + D-fructofuranose 1,6-bisphosphate(4-) <=> ADP + beta-D-fructofuranose 6-phosphate(2-)  (intracellular)
   Genes: R2APBS1_0026 or R2APBS1_0376
   KEGG R05805, R09084

38. ATP:3-phospho-D-glycerate 1-phosphotransferase, EC 2.7.2.3
   3-phosphonato-D-glyceroyl phosphate(4-) + ADP <=> 3-phospho-D-glycerate + ATP  (intracellular)
   Genes: R2APBS1_0559
   KEGG R01512

Genes: R2APBS1_0553, R2APBS1_0097, R2APBS1_2422, R2APBS1_1423, R2APBS1_3732, R2APBS1_0530, R2APBS1_0531, R2APBS1_3483, R2APBS1_3658, R2APBS1_3659, R2APBS1_0529, R2APBS1_1493, R2APBS1_3454, R2APBS1_3455, R2APBS1_0551, R2APBS1_1777, R2APBS1_2254, R2APBS1_2290, R2APBS1_3753, R2APBS1_0549, R2APBS1_2129, R2APBS1_0376, R2APBS1_0026, R2APBS1_3909, R2APBS1_0585, R2APBS1_3851, R2APBS1_3910, R2APBS1_0166, R2APBS1_3541, R2APBS1_1494, R2APBS1_1495, R2APBS1_1276, R2APBS1_0559, R2APBS1_0612, R2APBS1_3293, R2APBS1_0014

Subsystem: Glycolysis / Gluconeogenesis